One subsystem of SRR9219861.asm1 (Gibbons-Lab/2021_microbiome_course_data), a genome-scale metabolic model of an organism or community that the file does not name: 282 reactions and 12 genes (part 1 of 2).
The model file names no subsystems; reactions are grouped by the subsystem or pathway that their identifiers have in BiGG, VMH, KEGG or MetaCyc, so a group may be only a fragment of its pathway.

1. (R)-Propane-1,2-diol transport via diffusion (extracellular to periplasm)
   (R)-Propane-1,2-diol [extracellular space] ⇌ (R)-Propane-1,2-diol [periplasm]
   Genes: k141_109_25 or k141_18_21 or k141_247_20 or k141_263_1

2. (S)-Propane-1,2-diol transport via diffusion (extracellular to periplasm)
   (S)-Propane-1,2-diol [extracellular space] ⇌ (S)-Propane-1,2-diol [periplasm]
   Genes: k141_109_25 or k141_18_21 or k141_247_20 or k141_263_1

3. 23cAMP transport via diffusion (extracellular to periplasm)
   2',3'-Cyclic AMP [extracellular space] ⇌ 2',3'-Cyclic AMP [periplasm]
   Genes: k141_109_25 or k141_150_10 or k141_18_21 or k141_247_20 or k141_263_1

4. 23cCMP transport via diffusion (extracellular to periplasm)
   2',3'-Cyclic CMP [extracellular space] ⇌ 2',3'-Cyclic CMP [periplasm]
   Genes: k141_109_25 or k141_150_10 or k141_18_21 or k141_247_20 or k141_263_1

5. 23cGMP transport via diffusion (extracellular to periplasm)
   2',3'-Cyclic GMP [extracellular space] ⇌ 2',3'-Cyclic GMP [periplasm]
   Genes: k141_109_25 or k141_150_10 or k141_18_21 or k141_247_20 or k141_263_1

6. 23cUMP transport via diffusion (extracellular to periplasm)
   2',3'-Cyclic UMP [extracellular space] ⇌ 2',3'-Cyclic UMP [periplasm]
   Genes: k141_109_25 or k141_150_10 or k141_18_21 or k141_247_20 or k141_263_1

7. 2,3-diaminopropionate transport via diffusion
   2,3-diaminopropionate [extracellular space] ⇌ 2,3-diaminopropionate [periplasm]
   Genes: k141_109_25 or k141_150_10 or k141_18_21 or k141_247_20 or k141_263_1

8. Meso-2,6-Diaminoheptanedioate transport via diffusion (extracellular to periplasm)
   Meso-2,6-Diaminoheptanedioate [extracellular space] ⇌ Meso-2,6-Diaminoheptanedioate [periplasm]
   Genes: k141_109_25 or k141_150_10 or k141_18_21 or k141_247_20 or k141_263_1

9. D Glycerate 2 phosphate transport via diffusion extracellular to periplasm
   D-Glycerate 2-phosphate [extracellular space] ⇌ D-Glycerate 2-phosphate [periplasm]
   Genes: k141_109_25 or k141_18_21 or k141_247_20 or k141_263_1

10. Dihydroxyphenylacetaldehyde transport via diffusion (extracellular to periplasm)
   3,4-Dihydroxyphenylacetaldehyde [extracellular space] ⇌ 3,4-Dihydroxyphenylacetaldehyde [periplasm]
   Genes: k141_109_25 or k141_150_10 or k141_18_21 or k141_247_20 or k141_263_1

11. 3AMP transport via diffusion (extracellular to periplasm)
   3 AMP [extracellular space] ⇌ 3 AMP [periplasm]
   Genes: k141_109_25 or k141_150_10 or k141_18_21 or k141_247_20 or k141_263_1

12. 3CMP transport via diffusion (extracellular to periplasm)
   3 CMP [extracellular space] ⇌ 3 CMP [periplasm]
   Genes: k141_109_25 or k141_150_10 or k141_18_21 or k141_247_20 or k141_263_1

13. 3GMP transport via diffusion (extracellular to periplasm)
   Guanosine 3 phosphate [extracellular space] ⇌ Guanosine 3 phosphate [periplasm]
   Genes: k141_109_25 or k141_150_10 or k141_18_21 or k141_247_20 or k141_263_1

14. LalaDgluMdap (tripeptide) transport via diffusion (extracellular to periplasm)
   L-alanine-D-glutamate-meso-2,6-diaminoheptanedioate [extracellular space] ⇌ L-alanine-D-glutamate-meso-2,6-diaminoheptanedioate [periplasm]
   Genes: k141_109_25 or k141_150_10 or k141_18_21 or k141_247_20 or k141_263_1

15. 3 Phospho D glycerate transport via diffusion extracellular to periplasm
   3-Phospho-D-glycerate [extracellular space] ⇌ 3-Phospho-D-glycerate [periplasm]
   Genes: k141_109_25 or k141_18_21 or k141_247_20 or k141_263_1

16. 3UMP transport via diffusion (extracellular to periplasm)
   3 UMP [extracellular space] ⇌ 3 UMP [periplasm]
   Genes: k141_109_25 or k141_150_10 or k141_18_21 or k141_247_20 or k141_263_1

17. 3 hydroxyphenylacetic acid transport via diffusion extracellular to periplasm
   3 Hydroxyphenylacetic acid C8H8O3 [extracellular space] ⇌ 3 Hydroxyphenylacetic acid C8H8O3 [periplasm]
   Genes: k141_109_25 or k141_18_21 or k141_247_20 or k141_263_1

18. 4-hydroxyphenylacetaldehyde transport via diffusion (extracellular to periplasm)
   4-Hydroxyphenylacetaldehyde [extracellular space] ⇌ 4-Hydroxyphenylacetaldehyde [periplasm]
   Genes: k141_109_25 or k141_150_10 or k141_18_21 or k141_247_20 or k141_263_1

19. LalaDgluMdapDala (pentapeptide) transport via diffusion (extracellular to periplasm)
   L-alanine-D-glutamate-meso-2,6-diaminoheptanedioate-D-alanine [extracellular space] ⇌ L-alanine-D-glutamate-meso-2,6-diaminoheptanedioate-D-alanine [periplasm]
   Genes: k141_109_25 or k141_150_10 or k141_18_21 or k141_247_20 or k141_263_1

20. 4 hydroxyphenylacetate transport via diffusion extracellular to periplasm
   4 Hydroxyphenylacetic acid C8H8O3 [extracellular space] ⇌ 4 Hydroxyphenylacetic acid C8H8O3 [periplasm]
   Genes: k141_109_25 or k141_18_21 or k141_247_20 or k141_263_1

21. 5-Dehydro-D-gluconate transport via diffusion (extracellular to periplasm)
   5-Dehydro-D-gluconate [extracellular space] ⇌ 5-Dehydro-D-gluconate [periplasm]
   Genes: k141_109_25 or k141_150_10 or k141_18_21 or k141_247_20 or k141_263_1

22. 5-Methylthio-D-ribose transport via proton diffusion (extracellular to periplasm)
   5-Methylthio-D-ribose [extracellular space] ⇌ 5-Methylthio-D-ribose [periplasm]
   Genes: k141_109_25 or k141_18_21 or k141_247_20 or k141_263_1

23. 4-aminobutyrate transport via diffusion (extracellular to periplasm)
   4-Aminobutanoate [extracellular space] ⇌ 4-Aminobutanoate [periplasm]
   Genes: k141_109_25 or k141_150_10 or k141_18_21 or k141_247_20 or k141_263_1

24. Acetoacetate transport via diffusion (extracellular to periplasm)
   Acetoacetate [extracellular space] ⇌ Acetoacetate [periplasm]
   Genes: k141_109_25 or k141_18_21 or k141_247_20 or k141_263_1

25. Acetaldehyde transport via diffusion (extracellular to periplasm)
   Acetaldehyde [extracellular space] ⇌ Acetaldehyde [periplasm]
   Genes: k141_109_25 or k141_150_10 or k141_18_21 or k141_247_20 or k141_263_1

26. N-acetyl-D-galactosamine 1-phosphate transport via diffusion (extracellular to periplasm)
   N-Acetyl-D-galactosamine 1-phosphate [extracellular space] ⇌ N-Acetyl-D-galactosamine 1-phosphate [periplasm]
   Genes: k141_109_25 or k141_150_10 or k141_18_21 or k141_247_20 or k141_263_1

27. N-acetyl-D-galactosamine transport via diffusion (extracellular to periplasm)
   N-Acetyl-D-galactosamine [extracellular space] ⇌ N-Acetyl-D-galactosamine [periplasm]
   Genes: k141_109_25 or k141_150_10 or k141_18_21 or k141_247_20 or k141_263_1

28. N-acetyl-D-glucosamine 1-phosphate transport via diffusion (extracellular to periplasm)
   N-Acetyl-D-glucosamine 1-phosphate [extracellular space] ⇌ N-Acetyl-D-glucosamine 1-phosphate [periplasm]
   Genes: k141_109_25 or k141_150_10 or k141_18_21 or k141_247_20 or k141_263_1

29. N-Acetyl-D-glucosamine transport via diffusion (extracellular to periplasm)
   N-Acetyl-D-glucosamine [extracellular space] ⇌ N-Acetyl-D-glucosamine [periplasm]
   Genes: k141_109_25 or k141_150_10 or k141_18_21 or k141_247_20 or k141_263_1

30. N-acetyl-D-mannosamine transport via diffusion (extracellular to periplasm)
   N-Acetyl-D-mannosamine [extracellular space] ⇌ N-Acetyl-D-mannosamine [periplasm]
   Genes: k141_109_25 or k141_150_10 or k141_18_21 or k141_247_20 or k141_263_1

31. N-acetylmuramate transport via diffusion (extracellular to periplasm)
   N-Acetylmuramate [extracellular space] → N-Acetylmuramate [periplasm]
   Genes: k141_109_25 or k141_150_10 or k141_18_21 or k141_247_20 or k141_263_1

32. Cisaconitat transport via diffusion extracellular to periplasm
   Cis-Aconitate [extracellular space] ⇌ Cis-Aconitate [periplasm]
   Genes: k141_109_25 or k141_18_21 or k141_247_20 or k141_263_1

33. O-Acetyl-L-serine transport via diffusion (extracellular to periplasm)
   O-Acetyl-L-serine [extracellular space] ⇌ O-Acetyl-L-serine [periplasm]
   Genes: k141_109_25 or k141_150_10 or k141_18_21 or k141_247_20 or k141_263_1

34. Acetate transport via diffusion (extracellular to periplasm)
   Acetate [extracellular space] ⇌ Acetate [periplasm]
   Genes: k141_109_25 or k141_150_10 or k141_18_21 or k141_247_20 or k141_263_1

35. Adenine transport via diffusion (extracellular to periplasm)
   Adenine [extracellular space] ⇌ Adenine [periplasm]
   Genes: k141_109_25 or k141_150_10 or k141_18_21 or k141_247_20 or k141_263_1

36. AEP transport via diffusion extracellular to periplasm
   2-Aminoethylphosphonate [extracellular space] ⇌ 2-Aminoethylphosphonate [periplasm]
   Genes: k141_109_25 or k141_18_21 or k141_247_20 or k141_263_1

37. Agmatine transport via diffusion (extracellular to periplasm)
   Agmatine [extracellular space] ⇌ Agmatine [periplasm]
   Genes: k141_109_25 or k141_150_10 or k141_18_21 or k141_247_20 or k141_263_1

38. Aminoimidazole riboside transport via diffusion extracellular to periplasm
   Aminoimidazole-riboside [extracellular space] ⇌ Aminoimidazole-riboside [periplasm]
   Genes: k141_109_25 or k141_18_21 or k141_247_20 or k141_263_1

39. Alpha-ketoglutarate transport via diffusion (extracellular to periplasm)
   2-Oxoglutarate [extracellular space] ⇌ 2-Oxoglutarate [periplasm]
   Genes: k141_109_25 or k141_150_10 or k141_18_21 or k141_247_20 or k141_263_1

40. D-alanyl-D-alanine (DalaDala) transport via diffusion (extracellular to periplasm)
   D-Alanyl-D-alanine [extracellular space] ⇌ D-Alanyl-D-alanine [periplasm]
   Genes: k141_109_25 or k141_150_10 or k141_18_21 or k141_247_20 or k141_263_1

41. L-alanine transport via diffusion (extracellular to periplasm)
   L-Alanine [extracellular space] ⇌ L-Alanine [periplasm]
   Genes: k141_109_25 or k141_150_10 or k141_18_21 or k141_247_20 or k141_263_1

42. Allantoin transport via diffusion (extracellular to periplasm)
   Allantoin [extracellular space] ⇌ Allantoin [periplasm]
   Genes: k141_109_25 or k141_18_21 or k141_247_20 or k141_263_1

43. Allose transport via diffusion (extracellular to periplasm)
   D-Allose [extracellular space] ⇌ D-Allose [periplasm]
   Genes: k141_109_25 or k141_150_10 or k141_18_21 or k141_247_20 or k141_263_1

44. AMP transport via diffusion (extracellular to periplasm)
   AMP [extracellular space] ⇌ AMP [periplasm]
   Genes: k141_109_25 or k141_150_10 or k141_18_21 or k141_247_20 or k141_263_1

45. GlcNAc-anhMurNAc transport via diffusion (extracellular to periplasm)
   N-Acetyl-D-glucosamine(anhydrous)N-Acetylmuramic acid [extracellular space] ⇌ N-Acetyl-D-glucosamine(anhydrous)N-Acetylmuramic acid [periplasm]
   Genes: k141_109_25 or k141_150_10 or k141_18_21 or k141_247_20 or k141_263_1

46. Arbutin transport via diffusion (extracellular to periplasm)
   Arbutin [extracellular space] → Arbutin [periplasm]
   Genes: k141_109_25 or k141_18_21 or k141_247_20 or k141_263_1

47. L-arabinose transport via diffusion (extracellular to periplasm)
   L-Arabinose [extracellular space] ⇌ L-Arabinose [periplasm]
   Genes: k141_109_25 or k141_150_10 or k141_18_21 or k141_247_20 or k141_263_1

48. L-arginine transport via diffusion (extracellular to periplasm)
   L-Arginine [extracellular space] ⇌ L-Arginine [periplasm]
   Genes: k141_109_25 or k141_150_10 or k141_18_21 or k141_247_20 or k141_263_1

49. L-ascorbate transport via diffusion (extracellular to periplasm)
   L-Ascorbate [extracellular space] ⇌ L-Ascorbate [periplasm]
   Genes: k141_109_25 or k141_150_10 or k141_18_21 or k141_247_20 or k141_263_1

50. L-asparagine transport via diffusion (extracellular to periplasm)
   L-Asparagine [extracellular space] ⇌ L-Asparagine [periplasm]
   Genes: k141_109_25 or k141_150_10 or k141_18_21 or k141_247_20 or k141_263_1

51. Arsenite transport via diffusion (extracellular to periplasm)
   Arsenite [extracellular space] ⇌ Arsenite [periplasm]
   Genes: k141_109_25 or k141_150_10 or k141_18_21 or k141_247_20 or k141_263_1

52. L-aspartate transport via diffusion (extracellular to periplasm)
   L-Aspartate [extracellular space] ⇌ L-Aspartate [periplasm]
   Genes: k141_109_25 or k141_150_10 or k141_18_21 or k141_247_20 or k141_263_1

53. Beta-alanine transport via diffusion (extracellular to periplasm)
   Beta-Alanine [extracellular space] ⇌ Beta-Alanine [periplasm]
   Genes: k141_109_25 or k141_150_10 or k141_18_21 or k141_247_20 or k141_263_1

54. Butanesulfonate transport via diffusion (extracellular to periplasm)
   Butanesulfonate [extracellular space] ⇌ Butanesulfonate [periplasm]
   Genes: k141_109_25 or k141_150_10 or k141_18_21 or k141_247_20 or k141_263_1

55. Butyrate transport via diffusion (extracellular to periplasm)
   Butyrate (n-C4:0) [extracellular space] ⇌ Butyrate (n-C4:0) [periplasm]
   Genes: k141_109_25 or k141_150_10 or k141_18_21 or k141_247_20 or k141_263_1

56. Calcium (Ca+2) transport via diffusion (extracellular to periplasm), EC 3.6.3.8
   Calcium [extracellular space] ⇌ Calcium [periplasm]
   Genes: k141_109_25 or k141_150_10 or k141_18_21 or k141_247_20 or k141_263_1

57. Cadmium (Cd+2) transport via diffusion (extracellular to periplasm)
   Cadmium [extracellular space] ⇌ Cadmium [periplasm]
   Genes: k141_109_25 or k141_150_10 or k141_18_21 or k141_247_20 or k141_263_1

58. L-Cysteinylglycine transport via diffusion (extracellular to periplasm)
   Cys Gly [extracellular space] ⇌ Cys Gly [periplasm]
   Genes: k141_109_25 or k141_150_10 or k141_18_21 or k141_247_20 or k141_263_1

59. Choline transport via diffusion (extracellular to periplasm)
   Choline [extracellular space] ⇌ Choline [periplasm]
   Genes: k141_109_25 or k141_150_10 or k141_18_21 or k141_247_20 or k141_263_1

60. Chitobiose transport via diffusion (extracellular to periplasm)
   N,N'-diacetylchitobiose [extracellular space] ⇌ N,N'-diacetylchitobiose [periplasm]
   Genes: k141_109_25 or k141_18_21 or k141_247_20 or k141_263_1 or k141_268_35

61. Citrate transport via diffusion (extracellular to periplasm)
   Citrate [extracellular space] ⇌ Citrate [periplasm]
   Genes: k141_109_25 or k141_18_21 or k141_247_20 or k141_263_1

62. Cellobiose transport transport via diffusion extracellular to periplasm
   Cellobiose [extracellular space] ⇌ Cellobiose [periplasm]
   Genes: k141_109_25 or k141_18_21 or k141_247_20 or k141_263_1

63. Chloride (Cl-1) transport via diffusion (extracellular to periplasm)
   Chloride [extracellular space] ⇌ Chloride [periplasm]
   Genes: k141_109_25 or k141_150_10 or k141_18_21 or k141_247_20 or k141_263_1

64. CMP transport via diffusion (extracellular to periplasm)
   CMP [extracellular space] ⇌ CMP [periplasm]
   Genes: k141_109_25 or k141_150_10 or k141_18_21 or k141_247_20 or k141_263_1

65. Chloramphenicol transport via diffusion (extracellular to periplasm)
   Chloramphenicol [extracellular space] ⇌ Chloramphenicol [periplasm]
   Genes: k141_109_25 or k141_18_21 or k141_247_20 or k141_263_1

66. CO2 transport via diffusion (extracellular to periplasm)
   CO2 [extracellular space] ⇌ CO2 [periplasm]
   Genes: k141_109_25 or k141_150_10 or k141_18_21 or k141_247_20 or k141_263_1 (can also be spontaneous)

67. Cobalt (Co+2) transport via diffusion (extracellular to periplasm)
   Co2+ [extracellular space] ⇌ Co2+ [periplasm]
   Genes: k141_109_25 or k141_150_10 or k141_18_21 or k141_247_20 or k141_263_1

68. L-carnitine transport via diffusion (extracellular to periplasm)
   L-Carnitine [extracellular space] ⇌ L-Carnitine [periplasm]
   Genes: k141_109_25 or k141_150_10 or k141_18_21 or k141_247_20 or k141_263_1

69. Cytosine transport via diffusion (extracellular to periplasm)
   Cytosine [extracellular space] ⇌ Cytosine [periplasm]
   Genes: k141_109_25 or k141_150_10 or k141_18_21 or k141_247_20 or k141_263_1

70. Copper (Cu+2) transport via diffusion (extracellular to periplasm)
   Copper [extracellular space] ⇌ Copper [periplasm]
   Genes: k141_109_25 or k141_150_10 or k141_18_21 or k141_247_20 or k141_263_1

71. Copper (Cu+1) transport via diffusion (extracellular to periplasm)
   Cu+ [extracellular space] ⇌ Cu+ [periplasm]
   Genes: k141_109_25 or k141_150_10 or k141_18_21 or k141_247_20 or k141_263_1

72. Cyanide transport via diffusion (extracellular to periplasm)
   Hydrogen cyanide [extracellular space] ⇌ Hydrogen cyanide [periplasm]
   Genes: k141_109_25 or k141_150_10 or k141_18_21 or k141_247_20 or k141_263_1

73. Cyanate transport via diffusion (extracellular to periplasm)
   Cyanate [extracellular space] ⇌ Cyanate [periplasm]
   Genes: k141_109_25 or k141_150_10 or k141_18_21 or k141_247_20 or k141_263_1

74. D-cysteine transport via diffusion (extracellular to periplasm)
   D-Cysteine [extracellular space] ⇌ D-Cysteine [periplasm]
   Genes: k141_109_25 or k141_150_10 or k141_18_21 or k141_247_20 or k141_263_1

75. L-cysteine transport via diffusion (extracellular to periplasm)
   L-Cysteine [extracellular space] ⇌ L-Cysteine [periplasm]
   Genes: k141_109_25 or k141_150_10 or k141_18_21 or k141_247_20 or k141_263_1

76. Cytidine transport via diffusion (extracellular to periplasm)
   Cytidine [extracellular space] ⇌ Cytidine [periplasm]
   Genes: k141_109_25 or k141_150_10 or k141_18_21 or k141_247_20 or k141_263_1

77. D-Alanine transport via diffusion (extracellular to periplasm)
   D-Alanine [extracellular space] ⇌ D-Alanine [periplasm]
   Genes: k141_109_25 or k141_150_10 or k141_18_21 or k141_247_20 or k141_263_1

78. DAMP transport via diffusion (extracellular to periplasm)
   DAMP [extracellular space] ⇌ DAMP [periplasm]
   Genes: k141_109_25 or k141_150_10 or k141_18_21 or k141_247_20 or k141_263_1

79. 1,5-Diaminopentane transport via diffusion (extracellular to periplasm)
   1,5-Diaminopentane [extracellular space] ⇌ 1,5-Diaminopentane [periplasm]
   Genes: k141_109_25 or k141_150_10 or k141_18_21 or k141_247_20 or k141_263_1

80. D-arabinose transport via diffusion (extracellular to periplasm)
   D Arabinose [extracellular space] ⇌ D Arabinose [periplasm]
   Genes: k141_109_25 or k141_18_21 or k141_247_20 or k141_263_1

81. Decanoate transport via diffusion (extracellular to periplasm)
   Decanoate (n-C10:0) [extracellular space] ⇌ Decanoate (n-C10:0) [periplasm]
   Genes: k141_109_25 or k141_150_10 or k141_18_21 or k141_247_20 or k141_263_1

82. DCMP transport via diffusion (extracellular to periplasm)
   DCMP [extracellular space] ⇌ DCMP [periplasm]
   Genes: k141_109_25 or k141_150_10 or k141_18_21 or k141_247_20 or k141_263_1

83. 2-dehydro-3-deoxy-D-gluconate transport via diffusion (extracellular to periplasm)
   2-Dehydro-3-deoxy-D-gluconate [extracellular space] ⇌ 2-Dehydro-3-deoxy-D-gluconate [periplasm]
   Genes: k141_109_25 or k141_150_10 or k141_18_21 or k141_247_20 or k141_263_1

84. DGMP transport via diffusion (extracellular to periplasm)
   DGMP [extracellular space] ⇌ DGMP [periplasm]
   Genes: k141_109_25 or k141_150_10 or k141_18_21 or k141_247_20 or k141_263_1

85. Deoxyguanosine transport via diffusion (extracellular to periplasm)
   Deoxyguanosine [extracellular space] ⇌ Deoxyguanosine [periplasm]
   Genes: k141_109_25 or k141_150_10 or k141_18_21 or k141_247_20 or k141_263_1

86. Dihydroxyacetone transport via diffusion (extracellular to periplasm)
   Dihydroxyacetone [extracellular space] ⇌ Dihydroxyacetone [periplasm]
   Genes: k141_109_25 or k141_150_10 or k141_18_21 or k141_247_20 or k141_263_1

87. DIMP transport via diffusion (extracellular to periplasm)
   DIMP C10H12N4O7P [extracellular space] ⇌ DIMP C10H12N4O7P [periplasm]
   Genes: k141_109_25 or k141_150_10 or k141_18_21 or k141_247_20 or k141_263_1

88. Deoxyinosine transport via diffusion (extracellular to periplasm)
   Deoxyinosine [extracellular space] ⇌ Deoxyinosine [periplasm]
   Genes: k141_109_25 or k141_150_10 or k141_18_21 or k141_247_20 or k141_263_1

89. Dimethyl sulfoxide transport via diffusion (extracellular to periplasm)
   Dimethyl sulfoxide [extracellular space] ⇌ Dimethyl sulfoxide [periplasm]
   Genes: k141_109_25 or k141_150_10 or k141_18_21 or k141_247_20 or k141_263_1

90. Dimethyl sulfide transport via diffusion (extracellular to periplasm)
   Dimethyl sulfide [extracellular space] ⇌ Dimethyl sulfide [periplasm]
   Genes: k141_109_25 or k141_150_10 or k141_18_21 or k141_247_20 or k141_263_1

91. Dopamine transport via diffusion (extracellular to periplasm)
   Dopamine [extracellular space] ⇌ Dopamine [periplasm]
   Genes: k141_109_25 or k141_150_10 or k141_18_21 or k141_247_20 or k141_263_1

92. Doxorubicin transport via diffusion (extracellular to periplasm)
   Doxorubicin [extracellular space] ⇌ Doxorubicin [periplasm]
   Genes: k141_109_25 or k141_18_21 or k141_247_20 or k141_263_1

93. Deoxyribose transport via diffusion extracellular to periplasm
   Deoxyribose [extracellular space] ⇌ Deoxyribose [periplasm]
   Genes: k141_109_25 or k141_18_21 or k141_247_20 or k141_263_1

94. D-serine transport via diffusion (extracellular to periplasm)
   D-Serine [extracellular space] ⇌ D-Serine [periplasm]
   Genes: k141_109_25 or k141_150_10 or k141_18_21 or k141_247_20 or k141_263_1

95. DTMP transport via diffusion (extracellular to periplasm)
   DTMP [extracellular space] ⇌ DTMP [periplasm]
   Genes: k141_109_25 or k141_150_10 or k141_18_21 or k141_247_20 or k141_263_1

96. DUMP transport via diffusion (extracellular to periplasm)
   DUMP [extracellular space] ⇌ DUMP [periplasm]
   Genes: k141_109_25 or k141_150_10 or k141_18_21 or k141_247_20 or k141_263_1

97. D-lactate transport via diffusion (extracellular to periplasm)
   D-Lactate [extracellular space] ⇌ D-Lactate [periplasm]
   Genes: k141_109_25 or k141_150_10 or k141_18_21 or k141_247_20 or k141_263_1

98. Ethanolamine transport via diffusion (extracellular)
   Ethanolamine [extracellular space] ⇌ Ethanolamine [periplasm]
   Genes: k141_109_25 or k141_150_10 or k141_18_21 or k141_247_20 or k141_263_1

99. Ethanesulfonate transport via diffusion (extracellular to periplasm)
   Ethanesulfonate [extracellular space] ⇌ Ethanesulfonate [periplasm]
   Genes: k141_109_25 or k141_150_10 or k141_18_21 or k141_247_20 or k141_263_1

100. Ethanol transport via diffusion (extracellular to periplasm)
   Ethanol [extracellular space] ⇌ Ethanol [periplasm]
   Genes: k141_109_25 or k141_150_10 or k141_18_21 or k141_247_20 or k141_263_1

101. Fructose 6-phosphate transport via diffusion (extracellular to periplasm)
   D-Fructose 6-phosphate [extracellular space] ⇌ D-Fructose 6-phosphate [periplasm]
   Genes: k141_109_25 or k141_150_10 or k141_18_21 or k141_247_20 or k141_263_1

102. Formaldehyde transport via diffusion (extracellular to periplasm)
   Formaldehyde [extracellular space] ⇌ Formaldehyde [periplasm]
   Genes: k141_109_25 or k141_150_10 or k141_18_21 or k141_247_20 or k141_263_1

103. Iron (II) transport via diffusion (extracellular to periplasm)
   Fe2+ [extracellular space] ⇌ Fe2+ [periplasm]
   Genes: k141_109_25 or k141_150_10 or k141_184_68 or k141_18_21 or k141_247_20 or k141_263_1

104. Iron (III) transport via diffusion (extracellular to periplasm)
   Iron (Fe3+) [extracellular space] ⇌ Iron (Fe3+) [periplasm]
   Genes: k141_109_25 or k141_150_10 or k141_18_21 or k141_247_20 or k141_263_1

105. Formamide transport via diffusion extracellular to periplasm
   Formamide [extracellular space] ⇌ Formamide [periplasm]
   Genes: k141_109_25 or k141_18_21 or k141_247_20 or k141_263_1

106. Formate transport via diffusion (extracellular to periplasm)
   Formate [extracellular space] ⇌ Formate [periplasm]
   Genes: k141_109_25 or k141_150_10 or k141_18_21 or k141_247_20 or k141_263_1

107. D-fructuronate transport via diffusion (extracellular)
   D-Fructuronate [extracellular space] ⇌ D-Fructuronate [periplasm]
   Genes: k141_109_25 or k141_150_10 or k141_18_21 or k141_247_20 or k141_263_1

108. D-fructose transport via diffusion (extracellular to periplasm)
   D-Fructose [extracellular space] ⇌ D-Fructose [periplasm]
   Genes: k141_109_25 or k141_150_10 or k141_18_21 or k141_247_20 or k141_263_1

109. L-fucose transport via diffusion (extracellular to periplasm)
   L-Fucose [extracellular space] ⇌ L-Fucose [periplasm]
   Genes: k141_109_25 or k141_150_10 or k141_18_21 or k141_247_20 or k141_263_1

110. Fumarate transport via diffusion (extracellular to periplasm)
   Fumarate [extracellular space] ⇌ Fumarate [periplasm]
   Genes: k141_109_25 or k141_150_10 or k141_18_21 or k141_247_20 or k141_263_1

111. Fusidic acid transport via diffusion (extracellular to periplasm)
   Fusidic acid [extracellular space] ⇌ Fusidic acid [periplasm]
   Genes: k141_109_25 or k141_18_21 or k141_247_20 or k141_263_1

112. D-glucose 1-phosphate transport via diffusion
   D-Glucose 1-phosphate [extracellular space] ⇌ D-Glucose 1-phosphate [periplasm]
   Genes: k141_109_25 or k141_150_10 or k141_18_21 or k141_247_20 or k141_263_1

113. Glycero-3-phosphocholine transport via diffusion (extracellular to periplasm)
   Sn-Glycero-3-phosphocholine [extracellular space] ⇌ Sn-Glycero-3-phosphocholine [periplasm]
   Genes: k141_109_25 or k141_150_10 or k141_18_21 or k141_247_20 or k141_263_1

114. Glycero-3-phosphoethanolamine transport via diffusion (extracellular to periplasm)
   Sn-Glycero-3-phosphoethanolamine [extracellular space] ⇌ Sn-Glycero-3-phosphoethanolamine [periplasm]
   Genes: k141_109_25 or k141_150_10 or k141_18_21 or k141_247_20 or k141_263_1

115. Glycerophoglycerol transport via diffusion (extracellular to periplasm)
   Glycerophosphoglycerol [extracellular space] ⇌ Glycerophosphoglycerol [periplasm]
   Genes: k141_109_25 or k141_150_10 or k141_18_21 or k141_247_20 or k141_263_1

116. Glycero-3-phospho-1-inositol transport via diffusion (extracellular to periplasm)
   Sn-Glycero-3-phospho-1-inositol [extracellular space] ⇌ Sn-Glycero-3-phospho-1-inositol [periplasm]
   Genes: k141_109_25 or k141_150_10 or k141_18_21 or k141_247_20 or k141_263_1

117. Glycerophosphserine transport via diffusion (extracellular to periplasm)
   Glycerophosphoserine [extracellular space] ⇌ Glycerophosphoserine [periplasm]
   Genes: k141_109_25 or k141_150_10 or k141_18_21 or k141_247_20 or k141_263_1

118. Glucose 6-phosphate transport via diffusion (extracellular to periplasm)
   D-Glucose 6-phosphate [extracellular space] ⇌ D-Glucose 6-phosphate [periplasm]
   Genes: k141_109_25 or k141_150_10 or k141_18_21 or k141_247_20 or k141_263_1

119. D-galactose 1-phosphate transport via diffusion (extracellular to periplasm)
   Alpha-D-Galactose 1-phosphate [extracellular space] ⇌ Alpha-D-Galactose 1-phosphate [periplasm]
   Genes: k141_109_25 or k141_150_10 or k141_18_21 or k141_247_20 or k141_263_1

120. D Galactosamine transport transport via diffusion extracellular to periplasm
   D Galactosamine C6H13NO5 [extracellular space] ⇌ D Galactosamine C6H13NO5 [periplasm]
   Genes: k141_109_25 or k141_18_21 or k141_247_20 or k141_263_1

121. Beta D-galactose transport via diffusion (extracellular to periplasm)
   Beta D-Galactose [extracellular space] ⇌ Beta D-Galactose [periplasm]
   Genes: k141_109_25 or k141_150_10 or k141_18_21 or k141_247_20 or k141_263_1

122. L-galactonate transport via diffusion (extracellular to periplasm)
   L-Galactonate [extracellular space] ⇌ L-Galactonate [periplasm]
   Genes: k141_109_25 or k141_150_10 or k141_18_21 or k141_247_20 or k141_263_1

123. D-galactonate transport via diffusion (extracellular to periplasm)
   D-Galactonate [extracellular space] ⇌ D-Galactonate [periplasm]
   Genes: k141_109_25 or k141_150_10 or k141_18_21 or k141_247_20 or k141_263_1

124. D-galactarte transport via diffusion (extracellular to periplasm)
   D-Galactarate [extracellular space] ⇌ D-Galactarate [periplasm]
   Genes: k141_109_25 or k141_150_10 or k141_18_21 or k141_247_20 or k141_263_1

125. Galactitol transport via diffusion (extracellular to periplasm)
   Galactitol [extracellular space] ⇌ Galactitol [periplasm]
   Genes: k141_109_25 or k141_150_10 or k141_18_21 or k141_247_20 or k141_263_1

126. D-galacturonate transport via diffusion (extracellular to periplasm)
   D-Galacturonate [extracellular space] ⇌ D-Galacturonate [periplasm]
   Genes: k141_109_25 or k141_150_10 or k141_18_21 or k141_247_20 or k141_263_1

127. D-galactose transport via diffusion (extracellular to periplasm)
   D-Galactose [extracellular space] ⇌ D-Galactose [periplasm]
   Genes: k141_109_25 or k141_150_10 or k141_18_21 or k141_247_20 or k141_263_1

128. D-glucosamine 6-phosphate transport via diffusion (extracellular to periplasm)
   D-Glucosamine 6-phosphate [extracellular space] ⇌ D-Glucosamine 6-phosphate [periplasm]
   Genes: k141_109_25 or k141_150_10 or k141_18_21 or k141_247_20 or k141_263_1

129. D-glucosamine transport via diffusion (extracellular to periplasm)
   D-Glucosamine [extracellular space] ⇌ D-Glucosamine [periplasm]
   Genes: k141_109_25 or k141_150_10 or k141_18_21 or k141_247_20 or k141_263_1

130. Gamma-butyrobetaine transport via diffusion (extracellular to periplasm)
   Gamma-butyrobetaine [extracellular space] ⇌ Gamma-butyrobetaine [periplasm]
   Genes: k141_109_25 or k141_18_21 or k141_247_20 or k141_263_1

131. GDP transport via diffusion (extracellular to periplasm)
   GDP [extracellular space] ⇌ GDP [periplasm]
   Genes: k141_109_25 or k141_150_10 or k141_18_21 or k141_247_20 or k141_263_1

132. D-gluconate transport via diffusion (extracellular to periplasm)
   D-Gluconate [extracellular space] ⇌ D-Gluconate [periplasm]
   Genes: k141_109_25 or k141_150_10 or k141_18_21 or k141_247_20 or k141_263_1

133. D-glucarate transport via diffusion (extracellular to periplasm)
   D-Glucarate [extracellular space] ⇌ D-Glucarate [periplasm]
   Genes: k141_109_25 or k141_150_10 or k141_18_21 or k141_247_20 or k141_263_1

134. D-glucuronate 1-phosphate transport via diffusion (extracellular to periplasm)
   D-Glucuronate 1-phosphate [extracellular space] ⇌ D-Glucuronate 1-phosphate [periplasm]
   Genes: k141_109_25 or k141_150_10 or k141_18_21 or k141_247_20 or k141_263_1

135. D-glucuronat transport via diffusion (extracellular to periplasm)
   D-Glucuronate [extracellular space] ⇌ D-Glucuronate [periplasm]
   Genes: k141_109_25 or k141_150_10 or k141_18_21 or k141_247_20 or k141_263_1

136. Glucose transport via diffusion (extracellular to periplasm)
   D-Glucose [extracellular space] ⇌ D-Glucose [periplasm]
   Genes: k141_109_25 or k141_18_21 or k141_247_20 or k141_263_1

137. L-glutamine transport via diffusion (extracellular to periplasm)
   L-Glutamine [extracellular space] ⇌ L-Glutamine [periplasm]
   Genes: k141_109_25 or k141_150_10 or k141_18_21 or k141_247_20 or k141_263_1

138. L-glutamate transport via diffusion (extracellular to periplasm)
   L-Glutamate [extracellular space] ⇌ L-Glutamate [periplasm]
   Genes: k141_109_25 or k141_150_10 or k141_18_21 or k141_247_20 or k141_263_1

139. Glyceraldehyde transport via diffusion (extracellular to periplasm)
   D-Glyceraldehyde [extracellular space] ⇌ D-Glyceraldehyde [periplasm]
   Genes: k141_109_25 or k141_150_10 or k141_18_21 or k141_247_20 or k141_263_1

Subsystem: Transport, Outer Membrane Porin